Vitamin B2 metabolism in Escherichia coli Jurua 18 11
Subsystem of AGORA2 Escherichia coli Jurua 18 11, a genome-scale metabolic model of Escherichia coli Jurua 18 11, version 2.01. It holds 15 reactions and 18 genes.

- D-ribulose 5-phosphate(2-) => 3,4-dihydroxy-2-butanone 4-phosphate + Formate + proton in the cytosol. 3,4-Dihydroxy-2-butanone-4-phosphate synthase (EC 4.1.99.12), encoded by 1115999.3.3340_6.peg.
- 4-(1-D-Ribitylamino)-5-aminouracil + 3,4-dihydroxy-2-butanone 4-phosphate => 6,7-Dimethyl-8-(1-D-ribityl)lumazine + 2 Water + hydrogenphosphate in the cytosol. riboflavin synthase (EC 2.5.1.9), encoded by 1115999.3.520_8.peg.
- 2 6,7-Dimethyl-8-(1-D-ribityl)lumazine => 4-(1-D-Ribitylamino)-5-aminouracil + Riboflavin in the cytosol. riboflavin synthase (EC 2.5.1.9), encoded by 1115999.3.1757_10.peg.
- CTP + Riboflavin <=> CDP + FMN + proton in the cytosol. CTP:riboflavin 5-phosphotransferase, encoded by WP_001297158.1.
- ATP + FMN + proton => Flavin adenine dinucleotide oxidized + Diphosphate in the cytosol. FMN Adenylyltransferase (EC 2.7.7.2), encoded by 1115999.3.4927_19_17.peg.
- FMN + proton + Nicotinamide adenine dinucleotide - reduced => Reduced FMN + Nicotinamide adenine dinucleotide in the cytosol. FMN reductase (EC 1.5.1.29), encoded by WP_001028095.1 or ECJURUA1811_RS05610.
- ATP + Riboflavin => ADP + FMN + proton in the cytosol. Riboflavin Kinase (EC 2.7.1.26), encoded by 1115999.3.4927_19_17.peg.
- 2,5-Diamino-6-(ribosylamino)-4-(3H)-pyrimidinone 5-phosphate + Water + proton => 5-Amino-6-(5-phosphoribosylamino)uracil + Ammonium in the cytosol. diaminohydroxyphosphoribosylaminopryrimidine deaminase (25drapp) (EC 3.5.4.26), encoded by 1115999.3.519_2_5.peg.
- 5-Amino-6-(5-phosphoribosylamino)uracil + proton + Nicotinamide adenine dinucleotide phosphate - reduced => 5-Amino-6-(5-phosphoribitylamino)uracil + Nicotinamide adenine dinucleotide phosphate in the cytosol. 5-amino-6-(5-phosphoribosylamino)uracil reductase (EC 1.1.1.193), encoded by 1115999.3.519_2_5.peg.
- 5-Amino-6-(5-phosphoribitylamino)uracil + Water => 4-(1-D-Ribitylamino)-5-aminouracil + hydrogenphosphate in the cytosol. pyrimidine phosphatase (EC 3.1.3.-), no gene assigned.
- 4 Fe2+ + 4 proton + O2 => 4 Fe3+ + 2 Water in the cytosol. Ferroxidase (EC 1.16.3.1), encoded by ECJURUA1811_RS04745.
- GTP + 3 Water => 2,5-Diamino-6-hydroxy-4-(5-phosphoribosylamino)-pyrimidine + Formate + 2 proton + Diphosphate in the cytosol. GTP cyclohydrolase II (EC 3.5.4.25), encoded by 1115999.3.1451.peg.
- 2,5-Diamino-6-hydroxy-4-(5-phosphoribosylamino)-pyrimidine + Water + proton => 5-Amino-6-(5-phosphoribosylamino)uracil + Ammonium in the cytosol. diaminohydroxyphosphoribosylaminopyrimidine deaminase (EC 3.5.4.26), encoded by (ECJURUA1811_RS02550 and ECJURUA1811_RS02550) or (WP_001295158.1 or ECJURUA1811_RS15820).
- ATP + GTP => AMP + Guanosine 3-diphosphate 5-triphosphate + proton in the cytosol. GTP diphosphokinase (EC 2.7.6.5), encoded by ECJURUA1811_RS14955 or ECJURUA1811_RS20390 or WP_000226815.1.
- Water + NMN => hydrogenphosphate + N-Ribosylnicotinamide in the cytosol. 5-Nucleotidase (dTMP) (EC 3.1.3.35, 3.1.3.5, 3.1.3.89), encoded by ECJURUA1811_RS02885 or ECJURUA1811_RS22850.